523796.83 (emmamglass/PATHGENN): Riboflavin metabolism
Organism: Staphylococcus aureus subsp. aureus ST398
10 reactions and 15 genes.
The model file names no subsystems; reactions are grouped by the subsystem or pathway that their identifiers have in BiGG, VMH, KEGG or MetaCyc, so a group may be only a fragment of its pathway.
Identifiers like lyg:C1N55_05065 are KEGG genes, often of other species, which seem to stand in for this genome's matching genes.

- 5-Amino-6--5-phosphoribitylaminouracil + H2O -> 4--1-D-Ribitylamino-5-aminouracil + Phosphate in the cytosol. 5-amino-6-(5-phosphoribitylamino)uracil phosphatase (EC 3.1.3.-, 3.1.3.104), encoded by lyg:C1N55_05065 or blh:BaLi_c38460 or sau:SA0832 or erm:EYR00_04730 or skl:C7J89_03665 or phc:BBI08_12110 or pswu:SY83_20725.
- 4--1-D-Ribitylamino-5-aminouracil + 3-4-dihydroxy-2-butanone4-phosphate -> 2 H2O + Phosphate + H+ + 6-7-Dimethyl-8--1-D-ribityllumazine in the cytosol. 5-amino-6-(D-ribitylamino)uracil butanedionetransferase (EC 2.5.1.78), encoded by sud:ST398NM01_1819.
- 2 6-7-Dimethyl-8--1-D-ribityllumazine + H+ -> Riboflavin + 4--1-D-Ribitylamino-5-aminouracil in the cytosol. 6,7-Dimethyl-8-(1-D-ribityl)lumazine:6,7-dimethyl-8-(1-D-ribityl) (EC 2.5.1.9), encoded by sac:SACOL1819.
- Riboflavin + ATP <-> ADP + FMN in the cytosol. ATP:riboflavin 5'-phosphotransferase (EC 2.7.1.26), encoded by clo:HMPREF0868_0253 or sau:SA1115 or sbr:SY1_23010.
- ATP + FMN -> PPi + FAD in the cytosol. ATP:FMN adenylyltransferase (EC 2.7.7.2), encoded by clo:HMPREF0868_0253 or sau:SA1115 or sbr:SY1_23010.
- H2O + FMN -> Phosphate + H+ + Riboflavin in the cytosol. Fmn Hydrolase (EC 3.1.3.-, 3.1.3.102, 3.1.3.2), encoded by mmk:MU9_1547 or erm:EYR00_04730 or skl:C7J89_03665.
- NADP + 5-Amino-6--5-phosphoribitylaminouracil <-> NADPH + H+ + 5-Amino-6--5-phosphoribosylaminouracil in the cytosol. 5-Amino-6-(5-Phosphoribitylamino)Uracil:Nadp+ 1'-Oxidoreductase (EC 1.1.1.193), encoded by sug:SAPIG1822.
- D-Ribulose5-phosphate -> 3-4-dihydroxy-2-butanone4-phosphate + Formate + H+ in the cytosol. 3,4-Dihydroxy-2-butanone 4-phosphate synthase (EC 4.1.99.12), encoded by sug:SAPIG1820.
- 3 H2O + GTP -> PPi + Formate + 3 H+ + 2,5-Diamino-6-(5'-phosphoribosylamino)-4-pyrimidineone in the cytosol. GTP 7,8-8,9-dihydrolase (diphosphate-forming) (EC 3.5.4.25), encoded by sug:SAPIG1820.
- 2,5-Diamino-6-(5'-phosphoribosylamino)-4-pyrimidineone + H2O + H+ -> 5-Amino-6--5-phosphoribosylaminouracil + NH3 in the cytosol. 2,5-Diamino-6-hydroxy-4-(5-phosphoribosylamino)-pyrimidine 2-aminohydrolase (EC 3.5.4.26), encoded by sug:SAPIG1822.

Genes: lyg:C1N55_05065, blh:BaLi_c38460, sau:SA0832, erm:EYR00_04730, skl:C7J89_03665, phc:BBI08_12110, pswu:SY83_20725, clo:HMPREF0868_0253, sau:SA1115, sbr:SY1_23010, mmk:MU9_1547, sac:SACOL1819, sug:SAPIG1822, sug:SAPIG1820, sud:ST398NM01_1819